One subsystem of AGORA2 Yersinia enterocolitica subsp palearctica Y11, a genome-scale metabolic model of Yersinia enterocolitica subsp palearctica Y11, version 2.01: 3 reactions and 3 genes.

1. UDP-apiose:apigenin 7-O-beta-D-glucoside 2-O-beta-D-apiofuranosyltransferase
   Apigenin 7-O-beta-D-glucoside + UDP-apiose ⇌ Apigenin 7-O-[beta-D-apiosyl-(1->2)-beta-D-glucoside] + H+ + UDP  (cytosol)
   Genes: tgt [Y11_RS09820]

2. raffinose hydrolyzing enzyme, EC 3.2.1.26
   H2O + Raffinose → D-Fructose + Melibiose  (cytosol)
   Genes: Y11_RS17990

3. Vicianin hydrolase
   Benzaldehyde cyanohydrin + Vicianose ⇌ H2O + (R)-Vicianin  (cytosol)
   Genes: Y11_RS09970

Genes: tgt, Y11_RS17990, Y11_RS09970

Subsystem: Plant polysaccharide degradation